A KEGG organism pathway
Organism: Caulifigura coniformis (Prokaryotes > Bacteria > Planctomycetota > Caulifigura)
Genes are placed on KEGG's reference pathway by orthology. The organism may not use every step.
Only part of this genome's gene assignments is listed here. (part 2 of 5)

[Reaction sequence 12]
Step 5: N-Acetylornithine <=> L-Ornithine. N-Acetylornithine + H2O <=> Acetate + L-Ornithine (R00669, EC 3.5.1.16). Catalysed by acetylornithine deacetylase: argE_1 (Pan44_22370), argE_2 (Pan44_31550). Alternatively: N-Acetylornithine + L-Glutamate <=> L-Ornithine + N-Acetyl-L-glutamate (R02282, EC 2.3.1.35). Catalysed by glutamate N-acetyltransferase / amino-acid N-acetyltransferase: argJ.

[Reaction sequence 13]
Step 1: 2-Oxoglutarate + Enzyme N6-(lipoyl)lysine => [Dihydrolipoyllysine-residue succinyltransferase] S-succinyldihydrolipoyllysine. 2-Oxoglutarate + Thiamin diphosphate <=> 3-Carboxy-1-hydroxypropyl-ThPP + CO2 (R00621, EC 1.2.4.2). Catalysed by 2-oxoglutarate dehydrogenase E1 component: sucA (Pan44_01300). Then: 3-Carboxy-1-hydroxypropyl-ThPP + Enzyme N6-(lipoyl)lysine <=> [Dihydrolipoyllysine-residue succinyltransferase] S-succinyldihydrolipoyllysine + Thiamin diphosphate (R03316, EC 1.2.4.2). Catalysed by 2-oxoglutarate dehydrogenase E1 component: sucA. Alternatively: 2-Oxoglutarate + Enzyme N6-(lipoyl)lysine <=> [Dihydrolipoyllysine-residue succinyltransferase] S-succinyldihydrolipoyllysine + CO2 (R01700, EC 1.2.4.2). Catalysed by 2-oxoglutarate dehydrogenase E1 component: sucA.
Step 2: [Dihydrolipoyllysine-residue succinyltransferase] S-succinyldihydrolipoyllysine => Succinyl-CoA + Enzyme N6-(dihydrolipoyl)lysine. Succinyl-CoA + Enzyme N6-(dihydrolipoyl)lysine <=> CoA + [Dihydrolipoyllysine-residue succinyltransferase] S-succinyldihydrolipoyllysine (R02570, EC 2.3.1.61). Catalysed by 2-oxoglutarate dehydrogenase E2 component (dihydrolipoamide succinyltransferase): sucB (Pan44_23520).
Step 3: Enzyme N6-(dihydrolipoyl)lysine <=> Enzyme N6-(lipoyl)lysine. Enzyme N6-(dihydrolipoyl)lysine + NAD+ <=> Enzyme N6-(lipoyl)lysine + NADH + H+ (R07618, EC 1.8.1.4). Catalysed by dihydrolipoyl dehydrogenase: lpdA (Pan44_08340), lpd3 (Pan44_32400).
Alternative to steps 1-2: 2-Oxoglutarate <=> Succinyl-CoA. 2 Reduced ferredoxin + Succinyl-CoA + CO2 + 2 H+ <=> 2 Oxidized ferredoxin + 2-Oxoglutarate + CoA (R01197, EC 1.2.7.11, 1.2.7.3). Catalysed by 2-oxoglutarate/2-oxoacid ferredoxin oxidoreductase subunit alpha: korA (Pan44_05020); 2-oxoglutarate/2-oxoacid ferredoxin oxidoreductase subunit beta: korB (Pan44_05010).
Step 4: Succinyl-CoA <=> Succinate. ATP + Succinate + CoA <=> ADP + Orthophosphate + Succinyl-CoA (R00405, EC 6.2.1.5). Catalysed by succinyl-CoA synthetase alpha subunit: sucD_1 (Pan44_03920); succinyl-CoA synthetase beta subunit: sucC (Pan44_15160).
Step 5: Succinate <=> Fumarate. Quinone + Succinate <=> Hydroquinone + Fumarate (R02164, EC 1.3.5.1). Catalysed by succinate dehydrogenase flavoprotein subunit: frdA (Pan44_04030); succinate dehydrogenase iron-sulfur subunit: frdB (Pan44_05590).
Step 6: Fumarate <=> (S)-Malate. (S)-Malate <=> Fumarate + H2O (R01082, EC 4.2.1.2). Catalysed by fumarate hydratase, class II: fumC (Pan44_24160).
Step 7: (S)-Malate <=> Oxaloacetate. (S)-Malate + NAD+ <=> Oxaloacetate + NADH + H+ (R00342, EC 1.1.1.37). Catalysed by malate dehydrogenase: mdh_2 (Pan44_36120).

[Reaction sequence 14]
Step 1: D-Glucose 1-phosphate <=> ADP-glucose. ATP + D-Glucose 1-phosphate <=> Diphosphate + ADP-glucose (R00948, EC 2.7.7.27). Catalysed by glucose-1-phosphate adenylyltransferase: glgC_1 (Pan44_09240), glgC_2 (Pan44_27530).
Step 2: ADP-glucose <=> Amylose. ADP-glucose + Amylose <=> ADP + Amylose (R02421, EC 2.4.1.21). Catalysed by starch synthase: glgA (Pan44_03460).
Step 3: Amylose <=> Starch (R02110, EC 2.4.1.18). Catalysed by 1,4-alpha-glucan branching enzyme: glgB (Pan44_52910).
Step 4: Starch <=> Maltodextrin. Starch + n H2O <=> (n+1) Maltodextrin (R11261, EC 3.2.1.68). Catalysed by isoamylase: glgX (Pan44_11350).
Step 5: Maltodextrin <=> 1-alpha-D-[(1->4)-alpha-D-Glucosyl](n-1)-alpha-D-glucopyranoside (R01824, EC 5.4.99.15). Catalysed by (1->4)-alpha-D-glucan 1-alpha-D-glucosylmutase: treY (Pan44_11360).
Step 6: 1-alpha-D-[(1->4)-alpha-D-Glucosyl](n-1)-alpha-D-glucopyranoside <=> alpha,alpha-Trehalose. 1-alpha-D-[(1->4)-alpha-D-Glucosyl](n-1)-alpha-D-glucopyranoside + H2O <=> alpha,alpha-Trehalose + Maltodextrin (R11256, EC 3.2.1.141). Catalysed by maltooligosyltrehalose trehalohydrolase: treZ_1 (Pan44_09710), treZ_2 (Pan44_11380).

[Reaction sequence 15]
Step 1: IMP <=> Xanthosine 5'-phosphate. IMP + NAD+ + H2O <=> Xanthosine 5'-phosphate + NADH + H+ (R01130, EC 1.1.1.205). Catalysed by IMP dehydrogenase: guaB (Pan44_54490).
Step 2: Xanthosine 5'-phosphate <=> GMP. ATP + Xanthosine 5'-phosphate + Ammonia <=> AMP + Diphosphate + GMP (R01230, EC 6.3.5.2). Catalysed by GMP synthase (glutamine-hydrolysing): guaA (Pan44_37700). Alternatively: ATP + Xanthosine 5'-phosphate + L-Glutamine + H2O <=> AMP + Diphosphate + GMP + L-Glutamate (R01231, EC 6.3.5.2). Catalysed by GMP synthase (glutamine-hydrolysing): guaA.
Step 3: GMP <=> GDP. ATP + GMP <=> ADP + GDP (R00332, EC 2.7.4.8). Catalysed by guanylate kinase: gmk (Pan44_14350).
Step 4: GDP <=> GTP. ATP + GDP <=> ADP + GTP (R00330, EC 2.7.4.6). Catalysed by nucleoside-diphosphate kinase: ndk.

[Reaction sequence 16]
Step 1: UMP <=> UDP. ATP + UMP <=> ADP + UDP (R00158, EC 2.7.4.22). Catalysed by uridylate kinase: pyrH (Pan44_35770).
Step 2: UDP <=> UTP. ATP + UDP <=> ADP + UTP (R00156, EC 2.7.4.6). Catalysed by nucleoside-diphosphate kinase: ndk.
Step 3: UTP <=> CTP. ATP + UTP + Ammonia <=> ADP + Orthophosphate + CTP (R00571, EC 6.3.4.2). Catalysed by CTP synthase: pyrG (Pan44_31510). Alternatively: ATP + UTP + L-Glutamine + H2O <=> ADP + Orthophosphate + CTP + L-Glutamate (R00573, EC 6.3.4.2). Catalysed by CTP synthase: pyrG.
Step 4: CTP <=> CDP. ATP + CDP <=> ADP + CTP (R00570, EC 2.7.4.6). Catalysed by nucleoside-diphosphate kinase: ndk.

[Reaction sequence 17]
Step 1: Oxaloacetate + Acetyl-CoA <=> Citrate. Citrate + CoA <=> Acetyl-CoA + H2O + Oxaloacetate (R00351, EC 2.3.3.1). Catalysed by citrate synthase: citZ (Pan44_08600), aarA (Pan44_49940).
Step 2: Citrate <=> Isocitrate. Citrate <=> cis-Aconitate + H2O (R01325, EC 4.2.1.3). Catalysed by aconitate hydratase A / 2-methylisocitrate dehydratase: acn (Pan44_34200). Then: Isocitrate <=> cis-Aconitate + H2O (R01900, EC 4.2.1.3). Catalysed by aconitate hydratase A / 2-methylisocitrate dehydratase: acn. Alternatively: Citrate <=> Isocitrate (R01324, EC 4.2.1.3). Catalysed by aconitate hydratase A / 2-methylisocitrate dehydratase: acn.
Step 3: Isocitrate <=> 2-Oxoglutarate. Isocitrate + NAD+ <=> 2-Oxoglutarate + CO2 + NADH + H+ (R00709, EC 1.1.1.41). Catalysed by isocitrate dehydrogenase (NAD+): icd (Pan44_03820), hicd (Pan44_39310).

[Reaction sequence 18]
Step 1: L-Aspartate <=> Iminoaspartate. L-Aspartate + Oxygen <=> Iminoaspartate + Hydrogen peroxide (R00481, EC 1.4.3.16). Catalysed by L-aspartate oxidase: nadB (Pan44_12190).
Step 2: Iminoaspartate <=> Quinolinate. Quinolinate + 2 H2O + Orthophosphate <=> Iminoaspartate + Glycerone phosphate (R04292, EC 2.5.1.72). Catalysed by quinolinate synthase: nadA (Pan44_32950).
Step 3: Quinolinate <=> Nicotinate D-ribonucleotide. Nicotinate D-ribonucleotide + Diphosphate + CO2 <=> Quinolinate + 5-Phospho-alpha-D-ribose 1-diphosphate (R03348, EC 2.4.2.19). Catalysed by nicotinate-nucleotide pyrophosphorylase (carboxylating): nadC (Pan44_20070).
Step 4: Nicotinate D-ribonucleotide <=> Deamino-NAD+. ATP + Nicotinate D-ribonucleotide <=> Diphosphate + Deamino-NAD+ (R03005, EC 2.7.7.18). Catalysed by nicotinate-nucleotide adenylyltransferase: nadD (Pan44_36400).
Step 5: Deamino-NAD+ <=> NAD+. ATP + Deamino-NAD+ + L-Glutamine + H2O <=> AMP + Diphosphate + NAD+ + L-Glutamate (R00257, EC 6.3.5.1). Catalysed by NAD+ synthase (glutamine-hydrolysing): nadE (Pan44_41840).

[Reaction sequence 19]
Step 1: Pantothenate <=> D-4'-Phosphopantothenate. ATP + Pantothenate <=> ADP + D-4'-Phosphopantothenate (R03018, EC 2.7.1.33). Catalysed by type III pantothenate kinase: coaX (Pan44_23580).
Step 2: D-4'-Phosphopantothenate <=> (R)-4'-Phosphopantothenoyl-L-cysteine. CTP + D-4'-Phosphopantothenate + L-Cysteine <=> CMP + Diphosphate + (R)-4'-Phosphopantothenoyl-L-cysteine (R04231, EC 6.3.2.5). Catalysed by phosphopantothenoylcysteine decarboxylase / phosphopantothenate---cysteine ligase: coaBC_1 (Pan44_09770).
Step 3: (R)-4'-Phosphopantothenoyl-L-cysteine <=> Pantetheine 4'-phosphate. (R)-4'-Phosphopantothenoyl-L-cysteine <=> Pantetheine 4'-phosphate + CO2 (R03269, EC 4.1.1.36). Catalysed by phosphopantothenoylcysteine decarboxylase / phosphopantothenate---cysteine ligase: coaBC_1.
Step 4: Pantetheine 4'-phosphate <=> Dephospho-CoA. ATP + Pantetheine 4'-phosphate <=> Diphosphate + Dephospho-CoA (R03035, EC 2.7.7.3). Catalysed by pantetheine-phosphate adenylyltransferase: coaD (Pan44_52220).
Step 5: Dephospho-CoA <=> CoA. ATP + Dephospho-CoA <=> ADP + CoA (R00130, EC 2.7.1.24). Catalysed by dephospho-CoA kinase: coaE (Pan44_33260).

[Reaction sequence 20]
Step 1: Pimeloyl-[acyl-carrier protein] <=> 8-Amino-7-oxononanoate. Pimeloyl-[acyl-carrier protein] + L-Alanine <=> 8-Amino-7-oxononanoate + Acyl-carrier protein + CO2 (R10124, EC 2.3.1.47). Catalysed by 8-amino-7-oxononanoate synthase: bioF (Pan44_04780).
Step 2: New starting compound: Pimeloyl-CoA <=> 8-Amino-7-oxononanoate. Pimeloyl-CoA + L-Alanine <=> 8-Amino-7-oxononanoate + CoA + CO2 (R03210, EC 2.3.1.47). Catalysed by 8-amino-7-oxononanoate synthase: bioF.
Step 3: 8-Amino-7-oxononanoate <=> 7,8-Diaminononanoate. S-Adenosyl-L-methionine + 8-Amino-7-oxononanoate <=> S-Adenosyl-4-methylthio-2-oxobutanoate + 7,8-Diaminononanoate (R03231, EC 2.6.1.62). Catalysed by adenosylmethionine---8-amino-7-oxononanoate aminotransferase: bioK (Pan44_18540).
Step 4: 7,8-Diaminononanoate <=> Dethiobiotin. ATP + 7,8-Diaminononanoate + CO2 <=> ADP + Orthophosphate + Dethiobiotin (R03182, EC 6.3.3.3). Catalysed by dethiobiotin synthetase: bioD1 (Pan44_49480).
Step 5: Dethiobiotin <=> Biotin. Dethiobiotin + Sulfur donor + 2 S-Adenosyl-L-methionine + 2 e- + 2 H+ <=> Biotin + 2 L-Methionine + 2 5'-Deoxyadenosine (R01078, EC 2.8.1.6). Catalysed by biotin synthase: bioB (Pan44_20180).

[Reaction sequence 21]
Step 1: GTP <=> (8S)-3',8-Cyclo-7,8-dihydroguanosine 5'-triphosphate. GTP + S-Adenosyl-L-methionine + Reduced acceptor <=> (8S)-3',8-Cyclo-7,8-dihydroguanosine 5'-triphosphate + 5'-Deoxyadenosine + L-Methionine + Acceptor (R09394, EC 4.1.99.22). Catalysed by GTP 3',8-cyclase: moaA_3 (Pan44_41670).
Step 2: (8S)-3',8-Cyclo-7,8-dihydroguanosine 5'-triphosphate <=> Precursor Z. (8S)-3',8-Cyclo-7,8-dihydroguanosine 5'-triphosphate + H2O <=> Precursor Z + Diphosphate (R11372, EC 4.6.1.17). Catalysed by cyclic pyranopterin monophosphate synthase: moaC (Pan44_08940).
Step 3: Precursor Z <=> Molybdopterin. Precursor Z + 2 Thiocarboxy-[sulfur-carrier protein] <=> Molybdopterin + 2 Sulfur-carrier protein (R09395, EC 2.8.1.12). Catalysed by molybdopterin synthase catalytic subunit: moaE (Pan44_48080).
Step 4: Molybdopterin <=> Adenylated molybdopterin. ATP + Molybdopterin <=> Diphosphate + Adenylated molybdopterin (R09726, EC 2.7.7.75). Catalysed by molybdopterin adenylyltransferase: mog (Pan44_48800).
Step 5: Adenylated molybdopterin <=> Molybdoenzyme molybdenum cofactor. Adenylated molybdopterin + Molybdate <=> Molybdoenzyme molybdenum cofactor + AMP + H2O (R09735, EC 2.10.1.1). Catalysed by molybdopterin molybdotransferase: moeA (Pan44_43770).

[Reaction sequence 22 (genes listed for only part of it)]
Step 1: Ammonia <=> L-Glutamine. ATP + L-Glutamate + Ammonia <=> ADP + Orthophosphate + L-Glutamine (R00253, EC 6.3.1.2). Catalysed by glutamine synthetase: glnA_1 (Pan44_09190), glnA_2 (Pan44_37750), glnII (Pan44_37760).
Step 2: L-Glutamine <=> Carbamoyl phosphate. 2 ATP + L-Glutamine + HCO3- + H2O <=> 2 ADP + Orthophosphate + L-Glutamate + Carbamoyl phosphate (R00575, EC 6.3.5.5). Catalysed by carbamoyl-phosphate synthase large subunit: carB (Pan44_33560); carbamoyl-phosphate synthase small subunit: carA (Pan44_46670).
Step 3: Carbamoyl phosphate <=> L-Citrulline. Carbamoyl phosphate + L-Ornithine <=> Orthophosphate + L-Citrulline (R01398, EC 2.1.3.3). Catalysed by ornithine carbamoyltransferase: argF (Pan44_08800).
Step 4: L-Citrulline <=> N-(L-Arginino)succinate. ATP + L-Citrulline + L-Aspartate <=> AMP + Diphosphate + N-(L-Arginino)succinate (R01954, EC 6.3.4.5). Catalysed by argininosuccinate synthase: argG (Pan44_15470).
Step 5: N-(L-Arginino)succinate <=> L-Arginine. N-(L-Arginino)succinate <=> Fumarate + L-Arginine (R01086, EC 4.3.2.1). Catalysed by argininosuccinate lyase: Pan44_17770.
Step 6: L-Arginine <=> CO2 + Ammonia. Reaction R13308.

[Reaction sequence 23]
Step 1: IMP <=> N6-(1,2-Dicarboxyethyl)-AMP. GTP + IMP + L-Aspartate <=> GDP + Orthophosphate + N6-(1,2-Dicarboxyethyl)-AMP (R01135, EC 6.3.4.4). Catalysed by adenylosuccinate synthase: purA (Pan44_36770).
Step 2: N6-(1,2-Dicarboxyethyl)-AMP <=> AMP. N6-(1,2-Dicarboxyethyl)-AMP <=> Fumarate + AMP (R01083, EC 4.3.2.2). Catalysed by adenylosuccinate lyase: purB.
Step 3: AMP <=> ADP. ATP + AMP <=> 2 ADP (R00127, EC 2.7.4.3). Catalysed by adenylate kinase: adk (Pan44_45720).
Step 4: ADP <=> ATP. ATP + NDP <=> ADP + Nucleoside triphosphate (R00331, EC 2.7.4.6). Catalysed by nucleoside-diphosphate kinase: ndk.

[Reaction sequence 24]
Step 1: Sulfate <=> Adenylyl sulfate. ATP + Sulfate <=> Diphosphate + Adenylyl sulfate (R00529, EC 2.7.7.4). Catalysed by sulfate adenylyltransferase: sat (Pan44_41870).
Step 2: Adenylyl sulfate <=> 3'-Phosphoadenylyl sulfate. ATP + Adenylyl sulfate <=> ADP + 3'-Phosphoadenylyl sulfate (R00509, EC 2.7.1.25). Catalysed by adenylylsulfate kinase: cysC (Pan44_32650).
Step 3: 3'-Phosphoadenylyl sulfate <=> Sulfite. Thioredoxin + 3'-Phosphoadenylyl sulfate <=> Thioredoxin disulfide + Sulfite + Adenosine 3',5'-bisphosphate (R02021, EC 1.8.4.8). Catalysed by phosphoadenosine phosphosulfate reductase: cysH (Pan44_00610).
Step 4: Sulfite <=> Hydrogen sulfide. Hydrogen sulfide + 6 Oxidized ferredoxin + 3 H2O <=> Sulfite + 6 Reduced ferredoxin + 6 H+ (R00859, EC 1.8.7.1). Catalysed by sulfite reductase (ferredoxin): sir (Pan44_44930).

[Reaction sequence 25]
Step 1: Glycine + Lipoylprotein <=> [Protein]-S8-aminomethyldihydrolipoyllysine + CO2 (R03425, EC 1.4.4.2). Catalysed by glycine cleavage system P protein (glycine dehydrogenase) subunit 1: gcvPA (Pan44_18720); glycine cleavage system P protein (glycine dehydrogenase) subunit 2: gcvPB (Pan44_31990).
Step 2: [Protein]-S8-aminomethyldihydrolipoyllysine + Tetrahydrofolate <=> Dihydrolipoylprotein + 5,10-Methylenetetrahydrofolate + Ammonia (R04125, EC 2.1.2.10). Catalysed by glycine cleavage system T protein (aminomethyltransferase): gcvT (Pan44_47030).
Step 3: Dihydrolipoylprotein <=> Lipoylprotein. Dihydrolipoylprotein + NAD+ <=> Lipoylprotein + NADH + H+ (R03815, EC 1.8.1.4). Catalysed by dihydrolipoyl dehydrogenase: lpdA, lpd3.
Step 4: From the substrate of step 2: Glycine + Tetrahydrofolate <=> Ammonia + 5,10-Methylenetetrahydrofolate. Glycine + Tetrahydrofolate + NAD+ <=> 5,10-Methylenetetrahydrofolate + Ammonia + CO2 + NADH + H+ (R01221, EC 1.4.1.27). Catalysed by glycine cleavage system P protein (glycine dehydrogenase) subunit 1: gcvPA; glycine cleavage system P protein (glycine dehydrogenase) subunit 2: gcvPB; dihydrolipoyl dehydrogenase: lpdA, lpd3; glycine cleavage system T protein (aminomethyltransferase): gcvT; glycine cleavage system H protein: gcvH_1 (Pan44_18710), gcvH_2 (Pan44_41250).

[Reaction sequence 26]
Step 1: 3-Methyl-2-oxobutanoic acid + Acetyl-CoA <=> alpha-Isopropylmalate. alpha-Isopropylmalate + CoA <=> Acetyl-CoA + 3-Methyl-2-oxobutanoic acid + H2O (R01213, EC 2.3.3.13). Catalysed by 2-isopropylmalate synthase: leuA_1 (Pan44_20110), leuA_2 (Pan44_25520), leuA_3 (Pan44_53110).
Step 2: alpha-Isopropylmalate => (2R,3S)-3-Isopropylmalate. alpha-Isopropylmalate <=> 2-Isopropylmaleate + H2O (R03968, EC 4.2.1.33). Catalysed by 3-isopropylmalate/(R)-2-methylmalate dehydratase large subunit: leuC (Pan44_48090); 3-isopropylmalate/(R)-2-methylmalate dehydratase small subunit: leuD (Pan44_15450). Then: (2R,3S)-3-Isopropylmalate <=> 2-Isopropylmaleate + H2O (R04001, EC 4.2.1.33). Catalysed by 3-isopropylmalate/(R)-2-methylmalate dehydratase large subunit: leuC; 3-isopropylmalate/(R)-2-methylmalate dehydratase small subunit: leuD.
Step 3: (2R,3S)-3-Isopropylmalate <=> 4-Methyl-2-oxopentanoate. (2R,3S)-3-Isopropylmalate + NAD+ <=> (2S)-2-Isopropyl-3-oxosuccinate + NADH + H+ (R04426, EC 1.1.1.85). Catalysed by 3-isopropylmalate dehydrogenase: leuB_1 (Pan44_11690), leuB_2 (Pan44_55470). Then: 4-Methyl-2-oxopentanoate + CO2 <=> (2S)-2-Isopropyl-3-oxosuccinate (R01652). Non-enzymatic.

[Reaction sequence 27 (genes listed for only part of it)]
Step 1: Acetyl-CoA <=> Malonyl-CoA. ATP + Acetyl-CoA + HCO3- <=> ADP + Orthophosphate + Malonyl-CoA (R00742, EC 6.4.1.2). Catalysed by acetyl-CoA carboxylase, biotin carboxylase subunit: accC (Pan44_12760); acetyl-CoA carboxylase carboxyl transferase subunit alpha: accA (Pan44_33320); acetyl-CoA carboxylase carboxyl transferase subunit beta: accD (Pan44_00870); acetyl-CoA carboxylase biotin carboxyl carrier protein: accB (Pan44_24750).
Step 2: Malonyl-CoA <=> Malonyl-[acyl-carrier protein]. Malonyl-CoA + Acyl-carrier protein <=> CoA + Malonyl-[acyl-carrier protein] (R01626, EC 2.3.1.39). Catalysed by [acyl-carrier-protein] S-malonyltransferase: fabD (Pan44_49770).
Step 3: From the substrate of step 1: Acetyl-CoA <=> Acetyl-[acyl-carrier protein]. Reaction R01624.
Step 4: Acetyl-[acyl-carrier protein] + Malonyl-[acyl-carrier protein] <=> Acetoacetyl-[acp]. Reaction R04355 (fabF_1, fabF_2, fabF_3, fabF_4, fabF_5, fabF_7), as in step 1 of reaction sequence 1.
Alternative to steps 3-4: Acetyl-CoA + Malonyl-[acyl-carrier protein] <=> Acetoacetyl-[acp]. Acetyl-CoA + Malonyl-[acyl-carrier protein] <=> Acetoacetyl-[acp] + CoA + CO2 (R10707, EC 2.3.1.180). Catalysed by 3-oxoacyl-[acyl-carrier-protein] synthase III: fabH_1 (Pan44_21870).

[Reaction sequence 28]
Step 1: Octanoyl-[acp] <=> [Lipoyl-carrier protein E2]-N6-octanoyl-L-lysine. Octanoyl-[acp] + Lipoyl-carrier protein E2 <=> [Lipoyl-carrier protein E2]-N6-octanoyl-L-lysine + Acyl-carrier protein (R12427, EC 2.3.1.181). Catalysed by lipoyl(octanoyl) transferase: lipB (Pan44_50300).
Step 2: [Lipoyl-carrier protein E2]-N6-octanoyl-L-lysine <=> Enzyme N6-(dihydrolipoyl)lysine. [Lipoyl-carrier protein E2]-N6-octanoyl-L-lysine + [Fe-S] cluster scaffold protein carrying a [4Fe-4S]2+ cluster + 2 S-Adenosyl-L-methionine + 2 Reduced [2Fe-2S] ferredoxin + 8 H+ <=> Enzyme N6-(dihydrolipoyl)lysine + [Fe-S] cluster scaffold protein + 2 Hydrogen sulfide + 4 Fe2+ + 2 L-Methionine + 2 5'-Deoxyadenosine + 2 Oxidized [2Fe-2S] ferredoxin (R12423, EC 2.8.1.8). Catalysed by lipoyl synthase: lipA (Pan44_50290).
Step 3: From the substrate of step 1: Octanoyl-[acp] <=> [Glycine cleavage system H]-N6-octanoyl-L-lysine. Octanoyl-[acp] + Glycine cleavage system H <=> [Glycine cleavage system H]-N6-octanoyl-L-lysine + Acyl-carrier protein (R12428, EC 2.3.1.181). Catalysed by lipoyl(octanoyl) transferase: lipB; lipoyl(octanoyl) transferase: lipM (Pan44_01980).
Step 4: [Glycine cleavage system H]-N6-octanoyl-L-lysine <=> Dihydrolipoylprotein. [Glycine cleavage system H]-N6-octanoyl-L-lysine + [Fe-S] cluster scaffold protein carrying a [4Fe-4S]2+ cluster + 2 S-Adenosyl-L-methionine + 2 Reduced [2Fe-2S] ferredoxin + 8 H+ <=> Dihydrolipoylprotein + [Fe-S] cluster scaffold protein + 2 Hydrogen sulfide + 4 Fe2+ + 2 L-Methionine + 2 5'-Deoxyadenosine + 2 Oxidized [2Fe-2S] ferredoxin (R12424, EC 2.8.1.8). Catalysed by lipoyl synthase: lipA.

[Reaction sequence 29]
Step 1: L-Glutamate <=> L-Glutamyl 5-phosphate. ATP + L-Glutamate <=> ADP + L-Glutamyl 5-phosphate (R00239, EC 2.7.2.11). Catalysed by glutamate 5-kinase: proB (Pan44_13980).
Step 2: L-Glutamyl 5-phosphate <=> L-Glutamate 5-semialdehyde. L-Glutamate 5-semialdehyde + Orthophosphate + NADP+ <=> L-Glutamyl 5-phosphate + NADPH + H+ (R03313, EC 1.2.1.41). Catalysed by glutamate-5-semialdehyde dehydrogenase: proA_1 (Pan44_06750).
Step 3: L-Glutamate 5-semialdehyde <=> (S)-1-Pyrroline-5-carboxylate. L-Glutamate 5-semialdehyde <=> (S)-1-Pyrroline-5-carboxylate + H2O (R03314). Non-enzymatic.
Step 4: (S)-1-Pyrroline-5-carboxylate <=> L-Proline. L-Proline + NADP+ <=> (S)-1-Pyrroline-5-carboxylate + NADPH + H+ (R01251, EC 1.5.1.2). Catalysed by pyrroline-5-carboxylate reductase: proC (Pan44_33710).

[Reaction sequence 30]
Step 1: Nitrate <=> Nitrite. Nitrite + Acceptor + H2O <=> Nitrate + Reduced acceptor (R00798, EC 1.7.99.-). Catalysed by assimilatory nitrate reductase catalytic subunit: nasC (Pan44_39590).
Step 2: Nitrite <=> Ammonia. Ammonia + 3 NAD+ + 2 H2O <=> Nitrite + 3 NADH + 3 H+ (R00787, EC 1.7.1.4). Catalysed by nitrite reductase [NAD(P)H]: nasD (Pan44_42140). Alternatively: Ammonia + 3 NADP+ + 2 H2O <=> Nitrite + 3 NADPH + 3 H+ (R00789, EC 1.7.1.4). Catalysed by nitrite reductase [NAD(P)H]: nasD.

[Reaction sequence 31]
Step 1: Pyruvate + Thiamin diphosphate => 2-(alpha-Hydroxyethyl)thiamine diphosphate. Pyruvate + Thiamin diphosphate <=> 2-(alpha-Hydroxyethyl)thiamine diphosphate + CO2 (R00014, EC 1.2.4.1, 2.2.1.6). Catalysed by pyruvate dehydrogenase E1 component: aceE (Pan44_33180); acetolactate synthase I/II/III large subunit: ilvB; acetolactate synthase I/III small subunit: ilvH.
Step 2: 2-(alpha-Hydroxyethyl)thiamine diphosphate + Enzyme N6-(lipoyl)lysine <=> [Dihydrolipoyllysine-residue acetyltransferase] S-acetyldihydrolipoyllysine + Thiamin diphosphate (R03270, EC 1.2.4.1). Catalysed by pyruvate dehydrogenase E1 component: aceE.
Step 3: [Dihydrolipoyllysine-residue acetyltransferase] S-acetyldihydrolipoyllysine => Acetyl-CoA + Enzyme N6-(dihydrolipoyl)lysine. Acetyl-CoA + Enzyme N6-(dihydrolipoyl)lysine <=> CoA + [Dihydrolipoyllysine-residue acetyltransferase] S-acetyldihydrolipoyllysine (R02569, EC 2.3.1.12). Catalysed by pyruvate dehydrogenase E2 component (dihydrolipoyllysine-residue acetyltransferase): aceF (Pan44_34900).
Alternative to steps 1-3: Pyruvate <=> Acetyl-CoA. Pyruvate + CoA + NAD+ <=> Acetyl-CoA + CO2 + NADH + H+ (R00209, EC 1.2.1.104). Catalysed by pyruvate dehydrogenase E1 component: aceE; dihydrolipoyl dehydrogenase: lpdA, lpd3; pyruvate dehydrogenase E2 component (dihydrolipoyllysine-residue acetyltransferase): aceF. Alternatively: 2 Reduced ferredoxin + Acetyl-CoA + CO2 + 2 H+ <=> 2 Oxidized ferredoxin + Pyruvate + CoA (R01196, EC 1.2.7.11). Catalysed by 2-oxoglutarate/2-oxoacid ferredoxin oxidoreductase subunit alpha: korA; 2-oxoglutarate/2-oxoacid ferredoxin oxidoreductase subunit beta: korB.
Step 4: Enzyme N6-(dihydrolipoyl)lysine <=> Enzyme N6-(lipoyl)lysine. Reaction R07618 (lpdA, lpd3), as in step 3 of reaction sequence 13.

[Reaction sequence 32 (genes listed for only part of it)]
Step 1: D-Glucose 1-phosphate <=> dTDP-glucose. dTTP + D-Glucose 1-phosphate <=> Diphosphate + dTDP-glucose (R02328, EC 2.7.7.24). Catalysed by glucose-1-phosphate thymidylyltransferase: rmlA1 (Pan44_15510).
Step 2: dTDP-glucose <=> dTDP-4-oxo-6-deoxy-D-glucose. dTDP-glucose <=> dTDP-4-oxo-6-deoxy-D-glucose + H2O (R06513, EC 4.2.1.46). Catalysed by dTDP-glucose 4,6-dehydratase: rfbB_2 (Pan44_48420).
Step 3: dTDP-4-oxo-6-deoxy-D-glucose <=> dTDP-4-dehydro-beta-L-rhamnose (R06514, EC 5.1.3.13). Catalysed by dTDP-4-dehydrorhamnose 3,5-epimerase: rmlC (Pan44_29200).
Step 4: dTDP-4-dehydro-beta-L-rhamnose <=> dTDP-L-rhamnose. Reaction R02777.

[Reaction sequence 33]
Step 1: D-Fructose 6-phosphate <=> D-Mannose 6-phosphate. D-Mannose 6-phosphate <=> D-Fructose 6-phosphate (R00772, EC 5.3.1.8). Catalysed by mannose-6-phosphate isomerase: gmuF (Pan44_46510).
Step 2: D-Mannose 6-phosphate <=> D-Mannose 1-phosphate (R01818, EC 5.4.2.8). Catalysed by phosphomannomutase: algC (Pan44_27870).
Step 3: D-Mannose 1-phosphate <=> GDP-mannose. GTP + D-Mannose 1-phosphate <=> Diphosphate + GDP-mannose (R00885, EC 2.7.7.13). Catalysed by mannose-1-phosphate guanylyltransferase: manC (Pan44_13840).

[Reaction sequence 34]
Step 1: L-Serine <=> O-Acetyl-L-serine. L-Serine + Acetyl-CoA <=> O-Acetyl-L-serine + CoA (R00586, EC 2.3.1.30). Catalysed by serine O-acetyltransferase: cysE_1 (Pan44_41500), cysE_2 (Pan44_45830).
Step 2: O-Acetyl-L-serine + Hydrogen sulfide <=> L-Cysteine. O-Acetyl-L-serine + Hydrogen sulfide <=> L-Cysteine + Acetate (R00897, EC 2.5.1.47). Catalysed by cysteine synthase: cysK1 (Pan44_35230).

[Reaction sequence 35]
Step 1: Acetyl-CoA <=> Acetyl phosphate. Acetyl-CoA + Orthophosphate <=> CoA + Acetyl phosphate (R00230, EC 2.3.1.8). Catalysed by putative phosphotransacetylase: pduL (Pan44_35940).
Step 2: Acetyl phosphate <=> Acetate. ATP + Acetate <=> ADP + Acetyl phosphate (R00315, EC 2.7.2.1). Catalysed by acetate kinase: ackA_1 (Pan44_05050), ackA_2 (Pan44_51200).

[Reaction sequence 36]
Step 1: L-Proline <=> (S)-1-Pyrroline-5-carboxylate. L-Proline + Quinone <=> (S)-1-Pyrroline-5-carboxylate + Hydroquinone (R01253, EC 1.5.5.2). Catalysed by RHH-type transcriptional regulator, proline utilization regulon repressor / proline dehydrogenase / delta 1-pyrroline-5-carboxylate dehydrogenase: rocA (Pan44_08780).
Step 2: (S)-1-Pyrroline-5-carboxylate <=> L-Glutamate 5-semialdehyde. L-Glutamate 5-semialdehyde <=> (S)-1-Pyrroline-5-carboxylate + H2O (R03314). Non-enzymatic.
Step 3: L-Glutamate 5-semialdehyde <=> L-Glutamate. L-Glutamate 5-semialdehyde + NADP+ + H2O <=> L-Glutamate + NADPH + H+ (R13148, EC 1.2.1.88). Catalysed by RHH-type transcriptional regulator, proline utilization regulon repressor / proline dehydrogenase / delta 1-pyrroline-5-carboxylate dehydrogenase: rocA.

[Reaction sequence 37]
Step 1: GDP-mannose <=> GDP-4-dehydro-6-deoxy-D-mannose. GDP-mannose <=> GDP-4-dehydro-6-deoxy-D-mannose + H2O (R00888, EC 4.2.1.47). Catalysed by GDPmannose 4,6-dehydratase: gmd_1 (Pan44_39020), gmd_2 (Pan44_39060).
Step 2: GDP-4-dehydro-6-deoxy-D-mannose <=> GDP-L-fucose. GDP-L-fucose + NADP+ <=> GDP-4-dehydro-6-deoxy-D-mannose + NADPH + H+ (R05692, EC 1.1.1.271). Catalysed by GDP-L-fucose synthase: fcl (Pan44_39080).

[Reaction sequence 38]
Step 1: UDP-glucose <=> UDP-glucuronate. UDP-glucose + H2O + 2 NAD+ <=> UDP-glucuronate + 2 NADH + 2 H+ (R00286, EC 1.1.1.22). Catalysed by UDPglucose 6-dehydrogenase: tuaD (Pan44_36080).
Step 2: UDP-glucuronate <=> UDP-D-galacturonate (R01385, EC 5.1.3.6). Catalysed by UDP-glucuronate 4-epimerase: rfbB_1 (Pan44_23960).

[Reaction sequence 39 (genes listed for only part of it)]
Step 1: GTP <=> Formamidopyrimidine nucleoside triphosphate. Reaction R00428 (folE), as in step 1 of reaction sequence 10.
Step 2: Formamidopyrimidine nucleoside triphosphate <=> 2,5-Diaminopyrimidine nucleoside triphosphate. Reaction R05046 (folE), as in step 2 of reaction sequence 10.
Step 3: 2,5-Diaminopyrimidine nucleoside triphosphate <=> 2,5-Diamino-6-(5'-triphosphoryl-3',4'-trihydroxy-2'-oxopentyl)-amino-4-oxopyrimidine. Reaction R05048 (folE), as in step 3 of reaction sequence 10.
Step 4: 2,5-Diamino-6-(5'-triphosphoryl-3',4'-trihydroxy-2'-oxopentyl)-amino-4-oxopyrimidine <=> 7,8-Dihydroneopterin 3'-triphosphate. Reaction R04639 (folE), as in step 4 of reaction sequence 10.
Step 5: 7,8-Dihydroneopterin 3'-triphosphate <=> Dihydroneopterin phosphate. Reaction R04638.
Step 6: Dihydroneopterin phosphate <=> 7,8-Dihydroneopterin. Reaction R04621.
Alternative to steps 5-6: 7,8-Dihydroneopterin 3'-triphosphate <=> 7,8-Dihydroneopterin. 7,8-Dihydroneopterin 3'-triphosphate + 3 H2O <=> 7,8-Dihydroneopterin + 3 Orthophosphate (R04620, EC 3.1.3.1). Catalysed by alkaline phosphatase D: Pan44_15460, phoD_1 (Pan44_25810), phoD_2 (Pan44_50510).
Step 7: 7,8-Dihydroneopterin <=> 6-(Hydroxymethyl)-7,8-dihydropterin. 7,8-Dihydroneopterin <=> Glycolaldehyde + 6-(Hydroxymethyl)-7,8-dihydropterin (R03504, EC 4.1.2.25). Catalysed by 7,8-dihydroneopterin aldolase/epimerase/oxygenase: folB (Pan44_11060).
Step 8: 6-(Hydroxymethyl)-7,8-dihydropterin <=> 6-Hydroxymethyl-7,8-dihydropterin diphosphate. ATP + 6-(Hydroxymethyl)-7,8-dihydropterin <=> AMP + 6-Hydroxymethyl-7,8-dihydropterin diphosphate (R03503, EC 2.7.6.3). Catalysed by 2-amino-4-hydroxy-6-hydroxymethyldihydropteridine diphosphokinase: folK_1 (Pan44_11050), folK_2 (Pan44_40080).
Step 9: From the product of step 7: 6-(Hydroxymethyl)-7,8-dihydropterin <=> Dihydropteroate. 6-(Hydroxymethyl)-7,8-dihydropterin + 4-Aminobenzoate <=> Dihydropteroate + H2O (R03066, EC 2.5.1.15). Catalysed by dihydropteroate synthase: folP (Pan44_05290).
Step 10: From the product of step 8: 6-Hydroxymethyl-7,8-dihydropterin diphosphate <=> Dihydropteroate. 6-Hydroxymethyl-7,8-dihydropterin diphosphate + 4-Aminobenzoate <=> Diphosphate + Dihydropteroate (R03067, EC 2.5.1.15). Catalysed by dihydropteroate synthase: folP.
Step 11: Dihydropteroate <=> Dihydrofolate. ATP + Dihydropteroate + L-Glutamate <=> ADP + Orthophosphate + Dihydrofolate (R02237, EC 6.3.2.12, 6.3.2.17). Catalysed by dihydrofolate synthase / folylpolyglutamate synthase: Pan44_33350.
Step 12: Dihydrofolate <=> Tetrahydrofolate. Reaction R00936 or R00939.

[Reaction sequence 40 (genes listed for only part of it)]
Step 1: Acetyl-CoA <=> Pyruvate. Reaction R01196 (korA, korB), as in the alternative to steps 1-3 of reaction sequence 31.
Step 2: Pyruvate <=> Phosphoenolpyruvate. ATP + Pyruvate + Orthophosphate <=> AMP + Phosphoenolpyruvate + Diphosphate (R00206, EC 2.7.9.1). Catalysed by pyruvate, orthophosphate dikinase: ppdK (Pan44_47330).
Step 3: Phosphoenolpyruvate <=> Oxaloacetate. Reaction R00345.
Alternative to steps 2-3: Pyruvate <=> Oxaloacetate. ATP + Pyruvate + HCO3- <=> ADP + Orthophosphate + Oxaloacetate (R00344, EC 6.4.1.1). Catalysed by pyruvate carboxylase: cfiB (Pan44_37800).
Step 4: Oxaloacetate <=> (S)-Malate. Reaction R00342 (mdh_2), as in step 7 of reaction sequence 13.
Step 5: (S)-Malate <=> Fumarate. Reaction R01082 (fumC), as in step 6 of reaction sequence 13.
Step 6: Fumarate <=> Succinate. Reaction R02164 (frdA, frdB), as in step 5 of reaction sequence 13.
Step 7: Succinate <=> Succinyl-CoA. Reaction R00405 (sucD_1, sucC), as in step 4 of reaction sequence 13.
Step 8: Succinyl-CoA <=> 2-Oxoglutarate. Reaction R01197 (korA, korB), as in the alternative to steps 1-2 of reaction sequence 13.
Step 9: 2-Oxoglutarate <=> Isocitrate. Reaction R00267.
Step 10: Isocitrate <=> cis-Aconitate. Reaction R01900 (acn), as in step 2 of reaction sequence 17.
Step 11: cis-Aconitate <=> Citrate. Reaction R01325 (acn), as in step 2 of reaction sequence 17.
Step 12: Citrate <=> (3S)-Citryl-CoA. Reaction R01322.
Step 13: (3S)-Citryl-CoA <=> Oxaloacetate + Acetyl-CoA. Reaction R00354.

[Reaction sequence 41 (genes listed for only part of it)]
Step 1: L-Glutamate <=> L-Glutamyl-tRNA(Glu). tRNA(Glu) + L-Glutamate + ATP <=> L-Glutamyl-tRNA(Glu) + Diphosphate + AMP (R05578, EC 6.1.1.17). Catalysed by glutamyl-tRNA synthetase: gltX (Pan44_35990), gltX1 (Pan44_49200).
Step 2: L-Glutamyl-tRNA(Glu) <=> (S)-4-Amino-5-oxopentanoate. L-Glutamyl-tRNA(Glu) + NADPH + H+ <=> (S)-4-Amino-5-oxopentanoate + tRNA(Glu) + NADP+ (R04109, EC 1.2.1.70). Catalysed by glutamyl-tRNA reductase: hemA (Pan44_33520).
Step 3: (S)-4-Amino-5-oxopentanoate <=> 5-Aminolevulinate. 5-Aminolevulinate <=> (S)-4-Amino-5-oxopentanoate (R02272, EC 5.4.3.8). Catalysed by glutamate-1-semialdehyde 2,1-aminomutase: hemL (Pan44_34860).
Step 4: 5-Aminolevulinate <=> Porphobilinogen. 2 5-Aminolevulinate <=> Porphobilinogen + 2 H2O (R00036, EC 4.2.1.24). Catalysed by porphobilinogen synthase: hemB (Pan44_16540).
Step 5: Porphobilinogen <=> Hydroxymethylbilane. 4 Porphobilinogen + H2O <=> Hydroxymethylbilane + 4 Ammonia (R00084, EC 2.5.1.61). Catalysed by hydroxymethylbilane synthase: hemC (Pan44_45410).
Step 6: Hydroxymethylbilane <=> Uroporphyrinogen III. Hydroxymethylbilane <=> Uroporphyrinogen III + H2O (R03165, EC 4.2.1.75). Catalysed by uroporphyrinogen III methyltransferase / synthase: nasF (Pan44_30350).
Step 7: Uroporphyrinogen III <=> Coproporphyrinogen III. Uroporphyrinogen III <=> Coproporphyrinogen III + 4 CO2 (R03197, EC 4.1.1.37). Catalysed by uroporphyrinogen decarboxylase: hemE (Pan44_37120).
Step 8: Coproporphyrinogen III <=> Protoporphyrinogen IX. Reaction R03220 or R06895.
Step 9: Protoporphyrinogen IX <=> Protoporphyrin. Protoporphyrinogen IX + 3 Oxygen <=> Protoporphyrin + 3 Hydrogen peroxide (R03222, EC 1.3.3.4). Catalysed by protoporphyrinogen/coproporphyrinogen III oxidase: hemY (Pan44_33930).
Step 10: Protoporphyrin <=> Heme. Protoporphyrin + Fe2+ <=> Heme + 2 H+ (R00310, EC 4.98.1.1). Catalysed by protoporphyrin/coproporphyrin ferrochelatase: hemH (Pan44_06840).

[Reaction sequence 42]
Step 1: GTP <=> 2,5-Diamino-6-(5-phospho-D-ribosylamino)pyrimidin-4(3H)-one. GTP + 4 H2O <=> Formate + 2,5-Diamino-6-(5-phospho-D-ribosylamino)pyrimidin-4(3H)-one + 2 Orthophosphate (R00425, EC 3.5.4.25). Catalysed by 3,4-dihydroxy 2-butanone 4-phosphate synthase / GTP cyclohydrolase II: ribBA (Pan44_13300).
Step 2: 2,5-Diamino-6-(5-phospho-D-ribosylamino)pyrimidin-4(3H)-one <=> 5-Amino-6-(5'-phosphoribosylamino)uracil. 2,5-Diamino-6-(5-phospho-D-ribosylamino)pyrimidin-4(3H)-one + H2O <=> 5-Amino-6-(5'-phosphoribosylamino)uracil + Ammonia (R03459, EC 3.5.4.26). Catalysed by diaminohydroxyphosphoribosylaminopyrimidine deaminase / 5-amino-6-(5-phosphoribosylamino)uracil reductase: ribD (Pan44_06630).
Step 3: 5-Amino-6-(5'-phosphoribosylamino)uracil <=> 5-Amino-6-(5'-phospho-D-ribitylamino)uracil. 5-Amino-6-(5'-phospho-D-ribitylamino)uracil + NADP+ <=> 5-Amino-6-(5'-phosphoribosylamino)uracil + NADPH + H+ (R03458, EC 1.1.1.193). Catalysed by diaminohydroxyphosphoribosylaminopyrimidine deaminase / 5-amino-6-(5-phosphoribosylamino)uracil reductase: ribD.

This pathway is Metabolic pathways - Caulifigura coniformis.
KEGG pathway ccos01100
